One subsystem of 1712665.0 (lanl/friendlyNets), a genome-scale metabolic model of Agathobacter ruminis: 6 reactions and 9 genes.
The model file names no subsystems; reactions are grouped by the subsystem or pathway that their identifiers have in BiGG, VMH, KEGG or MetaCyc, so a group may be only a fragment of its pathway.

1. oxaloacetate carboxy-lyase (pyruvate-forming), EC 1.1.1.38, 1.1.1.40, 4.1.1.112
   Oxaloacetate + H+ → CO2 + Pyruvate  (cytosol)
   Genes: WP_031545582.1 or WP_031545581.1

2. ATP:pyruvate,phosphate phosphotransferase, EC 2.7.9.1
   ATP + Phosphate + Pyruvate → PPi + AMP + Phosphoenolpyruvate + 2 H+  (cytosol)
   Genes: WP_099385298.1

3. Acetyl phosphate phosphohydrolase, EC 3.6.1.7
   H2O + Acetylphosphate → Phosphate + Acetate + H+  (cytosol)
   Genes: WP_099386839.1 or WP_099386158.1

4. (S)-Malate:NADP+ oxidoreductase(oxaloacetate-decarboxylating), EC 1.1.1.40
   NADP + L-Malate → NADPH + CO2 + Pyruvate  (cytosol)
   Genes: WP_031543494.1

5. (R)-S-Lactoylglutathione hydrolase, EC 3.1.2.6
   (R)-S-Lactoylglutathione + H2O → D-Lactate + GSH + H+  (cytosol)
   Genes: WP_099386487.1

6. Acetyl-CoA:formate C-acetyltransferase, EC 2.3.1.54
   Acetyl-CoA + Formate → CoA + Pyruvate  (cytosol)
   Genes: WP_099385233.1 or WP_099386359.1

Genes: WP_031545582.1, WP_031545581.1, WP_099385298.1, WP_099386839.1, WP_099386158.1, WP_031543494.1, WP_099386487.1, WP_099385233.1, WP_099386359.1

Subsystem: Pyruvate metabolism